blankName (saracardoso/Metabolic_Models): Transport reactions (part 17 of 20)
Organism: Homo sapiens
4034 reactions and 586 genes.

3331. Transport of Androst-4-Ene-3, 17-Dione, Extracellular
   4-androstene-3,17-dione [cytosol] + ATP [cytosol] + H2O [cytosol] → ADP [cytosol] + H+ [cytosol] + Pi [cytosol] + 4-androstene-3,17-dione [extracellular]
   Genes: ABCB1
   Evidence: PMID 15290871

3332. Transport of 5Alpha-Androstane-3Alpha, 17Beta-Diol, Extracellular
   5alpha-androstane-3alpha,17beta-diol [cytosol] + ATP [cytosol] + H2O [cytosol] → ADP [cytosol] + H+ [cytosol] + Pi [cytosol] + 5alpha-androstane-3alpha,17beta-diol [extracellular]
   Genes: ABCB1
   Evidence: PMID 15290871

3333. Transport of 2-Hydroxyestradiol-17Beta, Extracellular
   2-hydroxyestradiol-17beta [cytosol] + ATP [cytosol] + H2O [cytosol] → ADP [cytosol] + H+ [cytosol] + Pi [cytosol] + 2-hydroxyestradiol-17beta [extracellular]
   Genes: ABCB1
   Evidence: PMID 15290871 Closed in the default model.

3334. Transport of 2-Methoxyestrone, Extracellular
   2-methoxyestrone [cytosol] + ATP [cytosol] + H2O [cytosol] → ADP [cytosol] + H+ [cytosol] + Pi [cytosol] + 2-methoxyestrone [extracellular]
   Genes: ABCB1
   Evidence: PMID 15290871 Closed in the default model.

3335. Transport of 2-Methoxyestradiol-17Beta, Extracellular
   2-methoxyestradiol-17beta [cytosol] + ATP [cytosol] + H2O [cytosol] → ADP [cytosol] + H+ [cytosol] + Pi [cytosol] + 2-methoxyestradiol-17beta [extracellular]
   Genes: ABCB1
   Evidence: PMID 15290871

3336. Transport of 21-Hydroxyallopregnanolone, Extracellular
   21-hydroxyallopregnanolone [cytosol] + ATP [cytosol] + H2O [cytosol] → ADP [cytosol] + H+ [cytosol] + Pi [cytosol] + 21-hydroxyallopregnanolone [extracellular]
   Genes: ABCB1
   Evidence: PMID 15290871

3337. Transport of 11-Deoxycortisol, Extracellular
   11-deoxycortisol [cytosol] + ATP [cytosol] + H2O [cytosol] → ADP [cytosol] + H+ [cytosol] + Pi [cytosol] + 11-deoxycortisol [extracellular]
   Genes: ABCB1
   Evidence: PMID 15290871

3338. Transport of 11-Deoxycorticosterone, Extracellular
   11-deoxycorticosterone [cytosol] + ATP [cytosol] + H2O [cytosol] → ADP [cytosol] + H+ [cytosol] + Pi [cytosol] + 11-deoxycorticosterone [extracellular]
   Genes: ABCB1
   Evidence: PMID 15290871

3339. Transport of Pregnenolone, Extracellular
   ATP [cytosol] + H2O [cytosol] + pregnenolone [cytosol] → ADP [cytosol] + H+ [cytosol] + Pi [cytosol] + pregnenolone [extracellular]
   Genes: ABCB1
   Evidence: PMID 15290871

3340. Transport of Allopregnanolone, Extracellular
   allopregnanolone [cytosol] + ATP [cytosol] + H2O [cytosol] → ADP [cytosol] + H+ [cytosol] + Pi [cytosol] + allopregnanolone [extracellular]
   Genes: ABCB1
   Evidence: PMID 15290871

3341. Transport of 17Alpha-Hydroxyprogesterone, Extracellular
   17alpha-hydroxyprogesterone [cytosol] + ATP [cytosol] + H2O [cytosol] → ADP [cytosol] + H+ [cytosol] + Pi [cytosol] + 17alpha-hydroxyprogesterone [extracellular]
   Genes: ABCB1
   Evidence: PMID 15290871

3342. Transport of 17Alpha-Hydroxypregnenolone, Extracellular
   17alpha-hydroxypregnenolone [cytosol] + ATP [cytosol] + H2O [cytosol] → ADP [cytosol] + H+ [cytosol] + Pi [cytosol] + 17alpha-hydroxypregnenolone [extracellular]
   Genes: ABCB1
   Evidence: PMID 15290871

3343. Transport of 5Alpha-Pregnane-3, 20-Dione, Extracellular
   5alpha-pregnane-3,20-dione [cytosol] + ATP [cytosol] + H2O [cytosol] → ADP [cytosol] + H+ [cytosol] + Pi [cytosol] + 5alpha-pregnane-3,20-dione [extracellular]
   Genes: ABCB1
   Evidence: PMID 15290871

3344. Transport of Pregnenolone Sulfate, Extracellular
   ATP [cytosol] + H2O [cytosol] + pregnenolone sulfate [cytosol] → ADP [cytosol] + H+ [cytosol] + Pi [cytosol] + pregnenolone sulfate [extracellular]
   Genes: ABCB1
   Evidence: PMID 15290871

3345. Transport of 17Alpha-Hydroxypregnenolone Sulfate, Extracellular
   17alpha-hydroxypregnenolone sulfate [cytosol] + ATP [cytosol] + H2O [cytosol] → ADP [cytosol] + H+ [cytosol] + Pi [cytosol] + 17alpha-hydroxypregnenolone sulfate [extracellular]
   Genes: ABCB1
   Evidence: PMID 15290871

3346. Transport (ATP-Dependent) into Extracellular Space, EC 3.6.3.44
   4-hydroxy-2-nonenal [cytosol] + ATP [cytosol] + H2O [cytosol] → ADP [cytosol] + H+ [cytosol] + Pi [cytosol] + 4-hydroxy-2-nonenal [extracellular]
   Genes: ABCC1
   Evidence: PMID 17121932

3347. Transport by Glut-5 Transporter into Extracellular Space
   D-glucarate [extracellular] → D-glucarate [cytosol]
   Genes: SLC2A5
   Evidence: PMID 23084044 Closed in the default model.

3348. 2-Hydroxyphenylacetate Proton Symport, Cytosol, EC 3.6.3.44
   2-hydroxyphenylacetate [cytosol] + H+ [cytosol] ⇌ H+ [extracellular] + 2-hydroxyphenylacetate [extracellular]
   Genes: SLC16A1
   Evidence: PMID 15686408

3349. N (8)-Acetylspermidinium Transport, Cytosol
   N8-acetylspermidine [cytosol] ⇌ N8-acetylspermidine [extracellular]
   Genes: SLC22A1
   Evidence: PMID 23851697

3350. Facilitated Diffusion Through Uniport Oct2 into Extracellular Space
   N-methylsalsolinol [cytosol] ⇌ N-methylsalsolinol [extracellular]
   Genes: SLC22A2
   Evidence: PMID 17460754

3351. Transport by Pmat Transporter into Extracellular Space, EC 3.6.3.44
   H+ [cytosol] + N-methylsalsolinol [cytosol] ⇌ H+ [extracellular] + N-methylsalsolinol [extracellular]
   Genes: SLC29A4
   Evidence: PMID 26376205

3352. Facilitated Diffusion Through Uniport Oct2 into Extracellular Space, EC 3.6.3.44
   salsolinol [cytosol] ⇌ salsolinol [extracellular]
   Genes: SLC22A2
   Evidence: PMID 17460754

3353. Transport by Monocarboxylate Transporter-2 into Extracellular Space
   H+ [extracellular] + 2-oxobutyrate [extracellular] ⇌ 2-oxobutyrate [cytosol] + H+ [cytosol]
   Genes: SLC16A7
   Evidence: PMID 9786900, 17502341

3354. MAR05348
   2-oxobutyrate [cytosol] + H+ [cytosol] → 2-oxobutyrate [mitochondria] + H+ [mitochondria]
   Genes: SLC16A8 or SLC16A6 or SLC16A7 or SLC16A3 or SLC16A1 or SLC16A4 or SLC16A5
   Evidence: PMID 12107270, 12739169, 12829793, 17245649, 18375207, 8476015, 8557697, 9786900 Closed in the default model.

3355. MAR05349
   2-oxobutyrate [mitochondria] + H+ [inner mitochondria] → 2-oxobutyrate [cytosol] + H+ [mitochondria]
   Genes: SLC16A8 or SLC16A6 or SLC16A7 or SLC16A3 or SLC16A1 or SLC16A4 or SLC16A5
   Evidence: PMID 17603022, 6240978, 7876265 Closed in the default model.

3356. Transport by ABCg2 into Extracellular Space, EC 3.6.3.44
   ATP [cytosol] + H2O [cytosol] + protoporphyrin [cytosol] → ADP [cytosol] + H+ [cytosol] + Pi [cytosol] + protoporphyrin [extracellular]
   Genes: ABCG2
   Evidence: PMID 20705604

3357. Tyraminium Proton Symport, Cytosol, EC 3.6.3.44
   H+ [cytosol] + tyramine [cytosol] ⇌ H+ [extracellular] + tyramine [extracellular]
   Genes: SLC29A4
   Evidence: PMID 16099839

3358. Tryptaminium Transport, Cytosol
   H+ [cytosol] + tryptamine [cytosol] ⇌ H+ [extracellular] + tryptamine [extracellular]
   Genes: SLC29A4
   Evidence: PMID 16099839, 22396231

3359. Transport in via Sodium Symport into Extracellular Space
   Na+ [extracellular] + selenomethionine [extracellular] → Na+ [cytosol] + selenomethionine [cytosol]
   Genes: (CLTRN and SLC6A19) or (ACE2 and SLC6A19) or SLC38A1 or SLC38A2 or SLC22A5 or SLC6A14
   Evidence: PMID 2723818 Closed in the default model.

3360. Assumed Passive Diffusion into Extracellular Space
   selenomethionine [extracellular] ⇌ selenomethionine [cytosol]

3361. Transport (ATP-Dependent) into Extracellular Space
   5(S)-HEPE [cytosol] + ATP [cytosol] + H2O [cytosol] → ADP [cytosol] + H+ [cytosol] + Pi [cytosol] + 5(S)-HEPE [extracellular]
   Genes: ABCC1 or ABCC4
   Evidence: PMID 18353444, 23945567

3362. Transport (ATP-Dependent) into Extracellular Space, EC 3.6.3.44
   5,15-DiHETE [cytosol] + ATP [cytosol] + H2O [cytosol] → ADP [cytosol] + H+ [cytosol] + Pi [cytosol] + 5,15-DiHETE [extracellular]
   Genes: ABCC1 or ABCC4
   Evidence: PMID 18353444, 23945567

3363. Transport (ATP-Dependent) into Extracellular Space
   15-deoxy-prostaglandin J2 [cytosol] + ATP [cytosol] + H2O [cytosol] → ADP [cytosol] + H+ [cytosol] + Pi [cytosol] + 15-deoxy-prostaglandin J2 [extracellular]
   Genes: ABCC1 or ABCC4
   Evidence: PMID 12835412, 18353444

3364. Transport (ATP-Dependent) into Extracellular Space, EC 3.6.3.44
   11-dehydro-thromboxane B2 [cytosol] + ATP [cytosol] + H2O [cytosol] → ADP [cytosol] + H+ [cytosol] + Pi [cytosol] + 11-dehydro-thromboxane B2 [extracellular]
   Genes: ABCC1 or ABCC4
   Evidence: PMID 12835412, 18353444

3365. Transport by Ent1/Ent2 into Extracellular Space
   quinonoid dihydrobiopterin [extracellular] ⇌ quinonoid dihydrobiopterin [cytosol]
   Genes: SLC29A1 or SLC29A2
   Evidence: PMID 20956085

3366. Export Mediated by ATP Binding Cassette (ABC) Transporters, EC 3.6.3.44
   ATP [cytosol] + H2O [cytosol] + sphingosine-1-phosphate [cytosol] → ADP [cytosol] + H+ [cytosol] + Pi [cytosol] + sphingosine-1-phosphate [extracellular]
   Genes: ABCC1 or ABCA1

3367. Tyraminium Transport, Cytosol, EC 3.6.3.44
   tyramine [cytosol] → tyramine [extracellular]
   Genes: SLC22A2 or SLC22A3 or SLC22A1
   Evidence: PMID 16722235 Closed in the default model.

3368. Facilitated Diffusion Through Uniport Octs Transporters into Extracellular Space
   1,3-diaminopropane [cytosol] ⇌ 1,3-diaminopropane [extracellular]
   Genes: SLC22A2 or SLC22A3 or SLC22A1
   Evidence: PMID 23458604, 21128598

3369. (3, 4-Dihydroxyphenyl)Acetate (Dopac) Transport, Cytosol
   3,4-dihydroxyphenylacetate [cytosol] ⇌ 3,4-dihydroxyphenylacetate [extracellular]
   Genes: SLC22A8 or SLC22A6
   Evidence: PMID 14737013

3370. 3, 4-Dihydroxymandelate Transport, Cytosol
   3,4-dihydroxymandelate [cytosol] ⇌ 3,4-dihydroxymandelate [extracellular]
   Genes: SLC22A8 or SLC22A6
   Evidence: PMID 14737013

3371. 5-Methoxytryptophol Transport, Cytosol
   5-methoxytryptophol [cytosol] ⇌ 5-methoxytryptophol [extracellular]
   Genes: SLC22A8 or SLC22A6
   Evidence: PMID 14737013

3372. Transport of Isobutyrylglycine into Cytosol
   isobutyrylglycine [mitochondria] → isobutyrylglycine [cytosol]
   Evidence: PMID 20836999 Closed in the default model.

3373. Transport of Isobutyrylglycine into Extracellular Space, EC 3.1.2.2
   isobutyrylglycine [cytosol] → isobutyrylglycine [extracellular]
   Evidence: PMID 20836999 Closed in the default model.

3374. Transport of N-Acetyl-L-Cysteine into Cytosol
   N-acetyl-L-cysteine [mitochondria] ⇌ N-acetyl-L-cysteine [cytosol]

3375. Transport of N-Acetyl-L-Cysteine into Extracellular Space
   N-acetyl-L-cysteine [cytosol] ⇌ N-acetyl-L-cysteine [extracellular]

3376. Transport of Trans-4-Coumarate, Mitochondrial
   4-coumarate [mitochondria] ⇌ 4-coumarate [cytosol]

3377. Transport of 4-Hydroxybenzoate, Extracellular Space
   4-hydroxybenzoate [cytosol] → 4-hydroxybenzoate [extracellular]

3378. Transport of Succinic Semialdehyde, Mitochondrial
   succinate semialdehyde [mitochondria] → succinate semialdehyde [cytosol] Closed in the default model.

3379. Transport of Succinic Semialdehyde, Extracellular Space, EC 3.1.2.2
   succinate semialdehyde [cytosol] → succinate semialdehyde [extracellular] Closed in the default model.

3380. Transport of 15(R)-HEPE, Endoplasmatic Reticulum, Active Transport
   15(R)-HEPE [endoplasmic reticulum] + ATP [endoplasmic reticulum] + H2O [endoplasmic reticulum] → 15(R)-HEPE [cytosol] + ADP [endoplasmic reticulum] + H+ [endoplasmic reticulum] + Pi [endoplasmic reticulum]
   Evidence: PMID 24653705, 9831619, 5555776, 23104810 Closed in the default model.

3381. Transport of 15(R)-HEPE, Extracellular Space, Active Transport, EC 3.1.2.2
   15(R)-HEPE [cytosol] + ATP [cytosol] + H2O [cytosol] → ADP [cytosol] + H+ [cytosol] + Pi [cytosol] + 15(R)-HEPE [extracellular]
   Evidence: PMID 24653705, 9831619, 5555776, 23104810

3382. Transport of Succinic Semialdehyde, Mitochondrial
   ecgonine-methyl ester [endoplasmic reticulum] ⇌ ecgonine-methyl ester [cytosol]

3383. Transport of Succinic Semialdehyde, Extracellular Space
   ecgonine-methyl ester [cytosol] ⇌ ecgonine-methyl ester [extracellular]

3384. Transport of 12 Hydroxy Arachidonic Acid, Endoplasmatic Reticulum, Active Transport
   12-hydroxy-arachidonate [endoplasmic reticulum] + ATP [endoplasmic reticulum] + H2O [endoplasmic reticulum] → ADP [endoplasmic reticulum] + H+ [endoplasmic reticulum] + Pi [endoplasmic reticulum] + 12-hydroxy-arachidonate [cytosol]
   Evidence: PMID 9831619, 5555776, 23104810

3385. Transport of 12 Hydroxy Arachidonic Acid, Extracellular Space, Active Transport
   ATP [cytosol] + H2O [cytosol] + 12-hydroxy-arachidonate [cytosol] → ADP [cytosol] + H+ [cytosol] + Pi [cytosol] + 12-hydroxy-arachidonate [extracellular]
   Evidence: PMID 9831619, 5555776, 23104810

3386. Transport of 18 Hydroxy Arachidonic Acid, Endoplasmatic Reticulum, Active Transport
   18-hydroxy-arachidonate [endoplasmic reticulum] + ATP [endoplasmic reticulum] + H2O [endoplasmic reticulum] → ADP [endoplasmic reticulum] + H+ [endoplasmic reticulum] + Pi [endoplasmic reticulum] + 18-hydroxy-arachidonate [cytosol]
   Evidence: PMID 9831619, 5555776, 23104810

3387. Transport of 18 Hydroxy Arachidonic Acid, Extracellular Space, Active Transport
   ATP [cytosol] + H2O [cytosol] + 18-hydroxy-arachidonate [cytosol] → ADP [cytosol] + H+ [cytosol] + Pi [cytosol] + 18-hydroxy-arachidonate [extracellular]
   Evidence: PMID 9831619, 5555776, 23104810

3388. Transport of Squalene, Endoplasmatic Reticulum, within Chylomicron
   squalene [endoplasmic reticulum] → squalene [cytosol]
   Evidence: PMID 10998465 Closed in the default model.

3389. Transport of Squalene, Extracellular Space, within Chylomicron
   squalene [cytosol] → squalene [extracellular]
   Evidence: PMID 10998465

3390. Transport of 5-Guanidino-2-Oxopentanoic Acid, Peroxisomal
   5-guanidino-2-oxopentanoate [peroxisome] ⇌ 5-guanidino-2-oxopentanoate [cytosol]

3391. Transport of 5-Guanidino-2-Oxopentanoic Acid, Extracellular
   5-guanidino-2-oxopentanoate [cytosol] ⇌ 5-guanidino-2-oxopentanoate [extracellular]

3392. Transport of 3Beta-Hydroxyandrost-5-En-17-One
   ATP [cytosol] + dehydroepiandrosterone [cytosol] + H2O [cytosol] → ADP [cytosol] + H+ [cytosol] + Pi [cytosol] + dehydroepiandrosterone [extracellular]
   Evidence: PMID 15448171

3393. Transport of 16Alpha-Hydroxydehydroepiandrosterone, Endoplasmatic Reticulum
   16alpha-hydroxydehydroepiandrosterone [endoplasmic reticulum] + ATP [cytosol] + H2O [cytosol] → ADP [cytosol] + H+ [cytosol] + Pi [cytosol] + 16alpha-hydroxydehydroepiandrosterone [cytosol]
   Evidence: PMID 15290871 Closed in the default model.

3394. Transport of 16Alpha-Hydroxydehydroepiandrosterone, Extracellular
   ATP [cytosol] + H2O [cytosol] + 16alpha-hydroxydehydroepiandrosterone [cytosol] → ADP [cytosol] + H+ [cytosol] + Pi [cytosol] + 16alpha-hydroxydehydroepiandrosterone [extracellular]
   Genes: ABCB1
   Evidence: PMID 15290871 Closed in the default model.

3395. Transport of 5Alpha-Androstane-3, 17-Dione, Endoplasmatic Reticulum
   5alpha-androstane-3,17-dione [endoplasmic reticulum] + ATP [cytosol] + H2O [cytosol] → 5alpha-androstane-3,17-dione [cytosol] + ADP [cytosol] + H+ [cytosol] + Pi [cytosol]
   Evidence: PMID 15290871 Closed in the default model.

3396. Transport of 5Alpha-Androstane-3, 17-Dione, Extracellular
   5alpha-androstane-3,17-dione [cytosol] + ATP [cytosol] + H2O [cytosol] → ADP [cytosol] + H+ [cytosol] + Pi [cytosol] + 5alpha-androstane-3,17-dione [extracellular]
   Genes: ABCB1
   Evidence: PMID 15290871

3397. Transport of Estrone, Extracellular
   ATP [cytosol] + estrone [cytosol] + H2O [cytosol] → ADP [cytosol] + H+ [cytosol] + Pi [cytosol] + estrone [extracellular]
   Evidence: PMID 15290871, 11105986

3398. Transport of 2-Hydroxyestrone, Extracellular
   2-hydroxyestrone [cytosol] + ATP [cytosol] + H2O [cytosol] → ADP [cytosol] + H+ [cytosol] + Pi [cytosol] + 2-hydroxyestrone [extracellular]
   Evidence: PMID 15290871, 11105986

3399. Transport of Cholesterol-Ester-Palm, Endoplasmatic Reticulum, within Lipoproteins
   cholesterol-ester-palm [endoplasmic reticulum] → cholesterol-ester-palm [cytosol]
   Evidence: PMID 10998465 Closed in the default model.

3400. Transport of Cholesterol-Ester-Palm, Extracellular Space, within Lipoproteins
   cholesterol-ester-palm [cytosol] → cholesterol-ester-palm [extracellular]
   Evidence: PMID 10998465 Closed in the default model.

3401. Transport of (24S)-24-Hydroxycholesterol, Endoplasmatic Reticulum, within Lipoproteins
   24-hydroxycholesterol [endoplasmic reticulum] → 24-hydroxycholesterol [cytosol]
   Evidence: PMID 10998465 Closed in the default model.

3402. Transport of (24S)-24-Hydroxycholesterol, Extracellular Space, within Lipoproteins
   24-hydroxycholesterol [cytosol] → 24-hydroxycholesterol [extracellular]
   Evidence: PMID 10998465

3403. Transport of 25-Hydroxycholesterol, Endoplasmatic Reticulum, within Lipoproteins
   25-hydroxycholesterol [endoplasmic reticulum] → 25-hydroxycholesterol [cytosol]
   Evidence: PMID 10998465

3404. Transport of 25-Hydroxycholesterol, Extracellular Space, within Lipoproteins
   25-hydroxycholesterol [cytosol] → 25-hydroxycholesterol [extracellular]
   Evidence: PMID 10998465

3405. Transport of Desmosterol, Endoplasmatic Reticulum, within Lipoproteins
   desmosterol [endoplasmic reticulum] → desmosterol [cytosol]
   Evidence: PMID 10998465 Closed in the default model.

3406. Transport of Desmosterol, Extracellular Space, within Lipoproteins
   desmosterol [cytosol] → desmosterol [extracellular]
   Evidence: PMID 10998465

3407. Transport of 3-Iodo-L-Tyrosine
   3-iodo-L-tyrosine [cytosol] + Na+ [extracellular] ⇌ Na+ [cytosol] + 3-iodo-L-tyrosine [extracellular]

3408. Transport of 3, 5-Diiodo-L-Tyrosine
   3,5-diiodo-L-tyrosine [cytosol] + Na+ [extracellular] ⇌ Na+ [cytosol] + 3,5-diiodo-L-tyrosine [extracellular]

3409. Transport of 13-Cis-Retinoate
   13-cis-retinoate [cytosol] ⇌ 13-cis-retinoate [extracellular]

3410. Transport of 9-Cis-Retinoate
   9-cis-retinoate [cytosol] ⇌ 9-cis-retinoate [extracellular]

3411. 2, 5-Dihydroxybenzoate Diffusion, Cytosol
   2,5-dihydroxybenzoate [cytosol] ⇌ 2,5-dihydroxybenzoate [extracellular]

3412. Formyl-N-Acetyl-5-Methoxykynurenamine Diffusion, Cytosol
   formyl-N-acetyl-5-methoxykynurenamine [cytosol] ⇌ formyl-N-acetyl-5-methoxykynurenamine [extracellular]

3413. Peroxynitrite Diffusion, Cytosol
   peroxynitrite [cytosol] ⇌ peroxynitrite [extracellular]
   Evidence: PMID 19267456

3414. Transport of HomocysteineThiolactone
   homocysteine-thiolactone [cytosol] ⇌ homocysteine-thiolactone [extracellular]
   Evidence: PMID 22406444

3415. Transport (ATP-Dependent) into Extracellular Space
   ATP [cytosol] + gamma-glutamyl-cysteine [cytosol] + H2O [cytosol] → ADP [cytosol] + H+ [cytosol] + Pi [cytosol] + gamma-glutamyl-cysteine [extracellular]
   Evidence: PMID 12897433

3416. Melatonin Diffusion, Cytosol
   melatonin [cytosol] → melatonin [extracellular]
   Evidence: PMID 15649735

3417. 6-Hydroxymelatonin Diffusion, Cytosol
   6-hydroxymelatonin [cytosol] → 6-hydroxymelatonin [extracellular]

3418. Assumed Passive Diffusion into Extracellular Space
   picolinic acid [cytosol] ⇌ picolinic acid [extracellular]

3419. Assumed Passive Diffusion into Extracellular Space
   uroporphyrin I [cytosol] ⇌ uroporphyrin I [extracellular]

3420. Assumed Passive Diffusion into Extracellular Space
   porphobilinogen [cytosol] ⇌ porphobilinogen [extracellular]

3421. Assumed Passive Diffusion into Extracellular Space
   propane-1,2-diol [cytosol] ⇌ propane-1,2-diol [extracellular]

3422. Assumed Passive Diffusion into Extracellular Space
   S-adenosylmethioninamine [cytosol] ⇌ S-adenosylmethioninamine [extracellular]
   Evidence: PMID 12031851

3423. Assumed Passive Diffusion into Extracellular Space
   L-xylulose [cytosol] ⇌ L-xylulose [extracellular]

3424. Assumed Passive Diffusion into Extracellular Space
   D-xylulose [cytosol] ⇌ D-xylulose [extracellular]

3425. Assumed Passive Diffusion into Extracellular Space
   D-gluconic acid [cytosol] ⇌ D-gluconic acid [extracellular]

3426. Assumed Passive Diffusion into Extracellular Space
   malonic-dialdehyde [cytosol] ⇌ malonic-dialdehyde [extracellular]
   Evidence: PMID 7132582

3427. Assumed Passive Diffusion into Extracellular Space
   imidazole-4-acetate [extracellular] ⇌ imidazole-4-acetate [cytosol]

3428. Passive Diffusion into Extracellular Space
   sphinganine [extracellular] ⇌ sphinganine [cytosol]
   Evidence: PMID 16009329, 25133174

3429. MAR08737
   sphinganine [cytosol] ⇌ sphinganine [endoplasmic reticulum]

3430. Assumed Passive Diffusion into Extracellular Space
   2-arachidonoylglycerol [cytosol] ⇌ 2-arachidonoylglycerol [extracellular]
   Evidence: PMID 16808043, 25817877

3431. Transport (ATP-Dependent) into Extracellular Space
   12,13-hydroxyoctadec-9(z)-enoate [cytosol] + ATP [cytosol] + H2O [cytosol] → ADP [cytosol] + H+ [cytosol] + Pi [cytosol] + 12,13-hydroxyoctadec-9(z)-enoate [extracellular]
   Evidence: PMID 9831619, 5555776, 23104810

3432. Transport (ATP-Dependent) into Extracellular Space
   9,10-hydroxyoctadec-12(Z)-enoate [cytosol] + ATP [cytosol] + H2O [cytosol] → ADP [cytosol] + H+ [cytosol] + Pi [cytosol] + 9,10-hydroxyoctadec-12(Z)-enoate [extracellular]
   Evidence: PMID 9831619, 5555776, 23104810

3433. Transport to Extracellular Space
   fructose-1,6-bisphosphate [cytosol] ⇌ fructose-1,6-bisphosphate [extracellular]

3434. Transport of Cocaine
   cocaine [extracellular] ⇌ cocaine [cytosol]

3435. Transport of Cocaine, Endoplasmic Reticulum
   cocaine [cytosol] ⇌ cocaine [endoplasmic reticulum]

3436. Transport of 5-Amino-2-Oxopentanoic Acid, Peroxisome
   5-amino-2-oxopentanoic acid [peroxisome] ⇌ 5-amino-2-oxopentanoic acid [cytosol]

3437. Transport of 5-Amino-2-Oxopentanoic Acid, Extracellular
   5-amino-2-oxopentanoic acid [cytosol] ⇌ 5-amino-2-oxopentanoic acid [extracellular]

3438. Transport of Lanosterol, Endoplasmic Reticulum
   lanosterol [endoplasmic reticulum] → lanosterol [cytosol] Closed in the default model.

3439. Transport of Lanosterol
   lanosterol [cytosol] → lanosterol [extracellular]
   Evidence: PMID 10998465

3440. Dopamine 4-0-Sulfate Transport (Diffusion)
   Dopamine 4-O-Sulphate [cytosol] → Dopamine 4-O-Sulphate [extracellular]
   Evidence: PMID 23826355

3441. Dopamine 4-O-Glucuronide Transport, EC 3.6.3.44
   ATP [cytosol] + H2O [cytosol] + Dopamine-4-O-Glucuronide [cytosol] → ADP [cytosol] + H+ [cytosol] + Pi [cytosol] + Dopamine-4-O-Glucuronide [extracellular]
   Genes: ABCC1

3442. Dopamine 3-O-Glucuronide Transport, EC 3.6.3.44
   ATP [cytosol] + H2O [cytosol] + Dopamine-3-O-Glucuronide [cytosol] → ADP [cytosol] + H+ [cytosol] + Pi [cytosol] + Dopamine-3-O-Glucuronide [extracellular]
   Genes: ABCC1
   Evidence: PMID 8640791

3443. Transport of 5-S-Glutathionyl-L-Dopa, EC 3.6.3.44
   5-S-glutathionyl-L-dopa [cytosol] + ATP [cytosol] + H2O [cytosol] → ADP [cytosol] + H+ [cytosol] + Pi [cytosol] + 5-S-glutathionyl-L-dopa [extracellular]
   Genes: RALBP1 or ABCC1
   Evidence: PMID 9164836

3444. Transport of 5-S-Cysteinyldopa
   5-S-cysteinyldopa [cytosol] → 5-S-cysteinyldopa [extracellular] Closed in the default model.

3445. Transport of 4-S-Glutathionyl-5, 6-Dihydroxyindoline
   ATP [cytosol] + H2O [cytosol] + 4-S-Glutathionyl-5,6-Dihydroxyindoline [cytosol] → ADP [cytosol] + H+ [cytosol] + Pi [cytosol] + 4-S-Glutathionyl-5,6-Dihydroxyindoline [extracellular]

3446. Transport of 5-S-Cysteinyldopamine
   5-S-Cysteinyldopamine [cytosol] → 5-S-Cysteinyldopamine [extracellular] Closed in the default model.

3447. Transport of 5-S-Glutathionyl-Dopamine, EC 3.6.3.44
   5-S-glutathionyl-dopamine [cytosol] + ATP [cytosol] + H2O [cytosol] → ADP [cytosol] + H+ [cytosol] + Pi [cytosol] + 5-S-glutathionyl-dopamine [extracellular]
   Genes: RALBP1 or ABCC1

3448. Transport of 6, 7-Dihydroxy-1, 2, 3, 4-Tetrahydroisoquinoline
   6,7-dihydroxy-1,2,3,4-tetrahydroisoquinoline [cytosol] → 6,7-dihydroxy-1,2,3,4-tetrahydroisoquinoline [extracellular]
   Evidence: PMID 8420138 Closed in the default model.

3449. Transport of 6, 7-Dihydroxy-1, 2, 3, 4-Tetrahydroisoquinoline
   1,2-dehydrosalsolinol [cytosol] ⇌ 1,2-dehydrosalsolinol [extracellular]
   Evidence: PMID 8420138

3450. Ganglioside Ga1 (Asialo Gm1) Endocytosis
   GA1 [extracellular] → GA1 [lysosome]

3451. Lactosylceramide Endocytosis
   Galactosyl Glucosyl Ceramide [extracellular] → Galactosyl Glucosyl Ceramide [Golgi apparatus] Closed in the default model.

3452. Lactosylceramide Endocytosis
   Galactosyl Glucosyl Ceramide [extracellular] → Galactosyl Glucosyl Ceramide [lysosome] Closed in the default model.

3453. Ganglioside Gd3 Endocytosis
   GD3 [extracellular] → GD3 [Golgi apparatus]

3454. Ganglioside Gd3 Endocytosis
   GD3 [extracellular] → GD3 [lysosome] Closed in the default model.

3455. Transport of Gd3, Lysosomal
   GD3 [lysosome] → GD3 [cytosol]

3456. Ganglioside Gm1 Endocytosis
   Ganglioside Gm1 [extracellular] → Ganglioside Gm1 [lysosome]

3457. Ganglioside Gm2 Endocytosis
   GM2 [extracellular] → GM2 [Golgi apparatus]

3458. Ganglioside Gm2 Endocytosis
   GM2 [extracellular] → GM2 [lysosome]

3459. Omega Hydroxy Testosterone Transport
   19-hydroxytestosterone [cytosol] ⇌ 19-hydroxytestosterone [endoplasmic reticulum]

3460. UDPgalactose Transport (Nuclear)
   UDP-galactose [cytosol] → UDP-galactose [nucleus] Closed in the default model.

3461. UDPgalactose Transport, Endoplasmatic Reticulum
   UDP-galactose [cytosol] → UDP-galactose [endoplasmic reticulum] Closed in the default model.

3462. Fatty Acid Intracellular Transport, Mitochondrial
   (9Z,12Z,15Z,18Z)-tetracosatetraenoyl-CoA [cytosol] ⇌ (9Z,12Z,15Z,18Z)-tetracosatetraenoyl-CoA [mitochondria]

3463. Fatty Acid Intracellular Transport, Mitochondrial
   (6Z,9Z,12Z,15Z,18Z)-tetracosapentaenoyl-CoA [cytosol] ⇌ (6Z,9Z,12Z,15Z,18Z)-tetracosapentaenoyl-CoA [mitochondria]

3464. Fatty Acid Intracellular Transport, Mitochondrial
   (9Z,12Z,15Z,18Z,21Z)-tetracosapentaenoyl-CoA [cytosol] ⇌ (9Z,12Z,15Z,18Z,21Z)-tetracosapentaenoyl-CoA [mitochondria]

3465. Transport of 3, 4-Dihydroxyphenylethanol via Passive Diffusion
   3,4-Dihydroxyphenylethanol [extracellular] ⇌ 3,4-Dihydroxyphenylethanol [cytosol]

3466. Galactocerebroside Intracellular Transport
   D-galactosyl-N-acylsphingosine [cytosol] ⇌ D-galactosyl-N-acylsphingosine [endoplasmic reticulum]

3467. Galactocerebroside Intracellular Transport
   D-galactosyl-N-acylsphingosine [cytosol] → D-galactosyl-N-acylsphingosine [nucleus] Closed in the default model.

3468. Ceramide Transport Protei
   ceramide pool [cytosol] → ceramide pool [nucleus] Closed in the default model.

3469. Transport of Gd1A
   GD1a [Golgi apparatus] → GD1a [cytosol] Closed in the default model.

3470. ADP/ATP Transporter, Golgi
   ADP [Golgi apparatus] + ATP [cytosol] → ADP [cytosol] + ATP [Golgi apparatus]

3471. Transport of Gd1B
   GD1b [cytosol] ⇌ GD1b [lysosome]

3472. Adenosine 3', 5'-Bisphosphate Lysosome Transport
   PAP [lysosome] → PAP [cytosol]

3473. Glucuronidated bile acid excretion (CA-24G)
   ATP [cytosol] + H2O [cytosol] + Cholic acid-24glucuronide, CA-24G [cytosol] → ADP [cytosol] + H+ [cytosol] + Pi [cytosol] + Cholic acid-24glucuronide, CA-24G [extracellular]
   Genes: ABCC2 or ABCC3 or ABCG2
   Evidence: PMID 10529008, 25210150 Closed in the default model.

3474. Glucuronidated Compound Transport (CA-24G)
   Cholic acid-24glucuronide, CA-24G [cytosol] → Cholic acid-24glucuronide, CA-24G [endoplasmic reticulum] Closed in the default model.

3475. Glucuronidated bile acid excretion (CDCA-24G)
   ATP [cytosol] + H2O [cytosol] + Chenodeoxycholic acid-24glucuronide, CDCA-24G [cytosol] → ADP [cytosol] + H+ [cytosol] + Pi [cytosol] + Chenodeoxycholic acid-24glucuronide, CDCA-24G [extracellular]
   Genes: ABCC2 or ABCB11 or ABCC3 or ABCG2
   Evidence: PMID 10529008, 25210150

3476. Glucuronidated Compound Transport (CDCA-24G)
   Chenodeoxycholic acid-24glucuronide, CDCA-24G [cytosol] ⇌ Chenodeoxycholic acid-24glucuronide, CDCA-24G [endoplasmic reticulum]

3477. Glucuronidated bile acid excretion (CDCA-3G)
   ATP [cytosol] + H2O [cytosol] + Chenodeoxycholic acid-3glucuronide, CDCA-3G [cytosol] → ADP [cytosol] + H+ [cytosol] + Pi [cytosol] + Chenodeoxycholic acid-3glucuronide, CDCA-3G [extracellular]
   Genes: ABCC2 or ABCB11 or ABCC3 or ABCG2
   Evidence: PMID 10529008, 25210150 Closed in the default model.

3478. Glucuronidated Compound Transport (CDCA-3G)
   Chenodeoxycholic acid-3glucuronide, CDCA-3G [cytosol] → Chenodeoxycholic acid-3glucuronide, CDCA-3G [endoplasmic reticulum] Closed in the default model.

3479. Glucuronidated bile acid excretion (DCA-24g)
   ATP [cytosol] + H2O [cytosol] + Deoxycholic acid-24glucuronide, CDA-24G [cytosol] → ADP [cytosol] + H+ [cytosol] + Pi [cytosol] + Deoxycholic acid-24glucuronide, CDA-24G [extracellular]
   Genes: ABCC2 or ABCB11 or ABCC3 or ABCG2
   Evidence: PMID 10529008, 25210150 Closed in the default model.

3480. Glucuronidated Compound Transport (DCA-24g)
   Deoxycholic acid-24glucuronide, CDA-24G [cytosol] → Deoxycholic acid-24glucuronide, CDA-24G [endoplasmic reticulum] Closed in the default model.

3481. Glucuronidated bile acid excretion (DCA-3G)
   ATP [cytosol] + H2O [cytosol] + Deoxycholic acid-3glucuronide, CDA-3G [cytosol] → ADP [cytosol] + H+ [cytosol] + Pi [cytosol] + Deoxycholic acid-3glucuronide, CDA-3G [extracellular]
   Genes: ABCC2 or ABCB11 or ABCC3 or ABCG2
   Evidence: PMID 10529008, 25210150 Closed in the default model.

3482. Glucuronidated Compound Transport (DCA-3G)
   Deoxycholic acid-3glucuronide, CDA-3G [cytosol] → Deoxycholic acid-3glucuronide, CDA-3G [endoplasmic reticulum] Closed in the default model.

3483. Glucuronidated bile acid excretion (HCA-24G)
   ATP [cytosol] + H2O [cytosol] + Hyocholic acid-24glucuronide, HCA-24G [cytosol] → ADP [cytosol] + H+ [cytosol] + Pi [cytosol] + Hyocholic acid-24glucuronide, HCA-24G [extracellular]
   Genes: ABCC2 or ABCB11 or ABCC3 or ABCG2
   Evidence: PMID 10529008, 25210150 Closed in the default model.

3484. Glucuronidated Compound Transport (HCA-24G)
   Hyocholic acid-24glucuronide, HCA-24G [cytosol] → Hyocholic acid-24glucuronide, HCA-24G [endoplasmic reticulum] Closed in the default model.

3485. Glucuronidated bile acid excretion (HCA-6G)
   ATP [cytosol] + H2O [cytosol] + Hyocholic acid-6glucuronide, HCA-6G [cytosol] → ADP [cytosol] + H+ [cytosol] + Pi [cytosol] + Hyocholic acid-6glucuronide, HCA-6G [extracellular]
   Genes: ABCC2 or ABCB11 or ABCC3 or ABCG2
   Evidence: PMID 10529008, 25210150 Closed in the default model.

3486. Glucuronidated Compound Transport (HCA-6G)
   Hyocholic acid-6glucuronide, HCA-6G [cytosol] → Hyocholic acid-6glucuronide, HCA-6G [endoplasmic reticulum] Closed in the default model.

3487. Glucuronidated bile acid excretion (HDCA-24G)
   ATP [cytosol] + H2O [cytosol] + Hyodeoxycholic acid-24glucuronide, HDCA-24G [cytosol] → ADP [cytosol] + H+ [cytosol] + Pi [cytosol] + Hyodeoxycholic acid-24glucuronide, HDCA-24G [extracellular]
   Genes: ABCC2 or ABCB11 or ABCC3 or ABCG2
   Evidence: PMID 10529008, 25210150

3488. Glucuronidated Compound Transport (HDCA-24G)
   Hyodeoxycholic acid-24glucuronide, HDCA-24G [cytosol] ⇌ Hyodeoxycholic acid-24glucuronide, HDCA-24G [endoplasmic reticulum]

3489. Glucuronidated bile acid excretion (HDCA-6G)
   ATP [cytosol] + H2O [cytosol] + Hyodeoxycholic acid-6glucuronide, HDCA-6G [cytosol] → ADP [cytosol] + H+ [cytosol] + Pi [cytosol] + Hyodeoxycholic acid-6glucuronide, HDCA-6G [extracellular]
   Genes: ABCC2 or ABCB11 or ABCC3 or ABCG2
   Evidence: PMID 10529008, 25210150 Closed in the default model.

3490. Glucuronidated Compound Transport (HDCA-6G)
   Hyodeoxycholic acid-6glucuronide, HDCA-6G [cytosol] → Hyodeoxycholic acid-6glucuronide, HDCA-6G [endoplasmic reticulum] Closed in the default model.

3491. Glucuronidated bile acid excretion (LCA-24G)
   ATP [cytosol] + H2O [cytosol] + Lithocholic acid-24glucuronide, CDCA-24G [cytosol] → ADP [cytosol] + H+ [cytosol] + Pi [cytosol] + Lithocholic acid-24glucuronide, CDCA-24G [extracellular]
   Genes: ABCC2 or ABCB11 or ABCC3 or ABCG2
   Evidence: PMID 10529008, 25210150 Closed in the default model.

3492. Glucuronidated Compound Transport (LCA-24G)
   Lithocholic acid-24glucuronide, CDCA-24G [cytosol] → Lithocholic acid-24glucuronide, CDCA-24G [endoplasmic reticulum] Closed in the default model.

3493. Glucuronidated bile acid excretion (LCA-3G)
   ATP [cytosol] + H2O [cytosol] + Lithocholic acid-3glucuronide, CDCA-3G [cytosol] → ADP [cytosol] + H+ [cytosol] + Pi [cytosol] + Lithocholic acid-3glucuronide, CDCA-3G [extracellular]
   Genes: ABCC2 or ABCB11 or ABCC3 or ABCG2
   Evidence: PMID 10529008, 25210150 Closed in the default model.

3494. Glucuronidated Compound Transport (LCA-3G)
   Lithocholic acid-3glucuronide, CDCA-3G [cytosol] → Lithocholic acid-3glucuronide, CDCA-3G [endoplasmic reticulum] Closed in the default model.

3495. Bile salt transport (hyodeoxycholic acid)
   hyodeoxycholate [cytosol] ⇌ hyodeoxycholate [endoplasmic reticulum]
   Evidence: PMID 15975683

3496. 1A25HVITD2tm
   1-alpha,25-dihydroxyvitamin D2 [mitochondria] → 1-alpha,25-dihydroxyvitamin D2 [cytosol] Closed in the default model.

3497. 1A25HVITD2t
   1-alpha,25-dihydroxyvitamin D2 [cytosol] → 1-alpha,25-dihydroxyvitamin D2 [extracellular] Closed in the default model.

3498. Htmi
   H+ [inner mitochondria] → H+ [mitochondria]
   Genes: SLC25A14 or UCP1 or SLC25A27 or UCP3 or UCP2 Closed in the default model.

3499. MAR10023
   biomass [cytosol] → biomass [extracellular]

3500. acyl-CoA pool transport (Cytosol to Peroxisome)
   acyl-CoA pool [cytosol] ⇌ acyl-CoA pool [peroxisome]

3501. TAG-chylomicron pool transport (Cytosol to Extracellular)
   TAG-chylomicron pool [cytosol] → TAG-chylomicron pool [extracellular]

3502. TAG-chylomicron pool transport (Cytosol to Lysosome)
   TAG-chylomicron pool [cytosol] ⇌ TAG-chylomicron pool [lysosome]

3503. 1,2-diacylglycerol-LD-PC pool transport(Cytosol to Golgi apparatus)
   1,2-diacylglycerol-LD-PC pool [cytosol] ⇌ 1,2-diacylglycerol-LD-PC pool [Golgi apparatus]

3504. 1,2-diacylglycerol-LD-PC pool transport(Cytosol to Nucleus)
   1,2-diacylglycerol-LD-PC pool [cytosol] ⇌ 1,2-diacylglycerol-LD-PC pool [nucleus]

3505. 1,2-diacylglycerol-LD-PC pool transport(Cytosol to Extracellular)
   1,2-diacylglycerol-LD-PC pool [cytosol] → 1,2-diacylglycerol-LD-PC pool [extracellular] Closed in the default model.

3506. 1,2-diacylglycerol-LD-PI pool transport(Cytosol to Extracellular)
   1,2-diacylglycerol-LD-PI pool [cytosol] ⇌ 1,2-diacylglycerol-LD-PI pool [nucleus]

3507. CDP-diacylglycerol-CL pool transport(Cytosol to Mitochondria)
   CDP-diacylglycerol-CL pool [cytosol] ⇌ CDP-diacylglycerol-CL pool [mitochondria]

3508. fatty acid-chylomicron pool transport(Cytosol to Extracellular)
   fatty acid-chylomicron pool [cytosol] → fatty acid-chylomicron pool [extracellular]

3509. fatty acid-VLDL pool transport(Cytosol to Extracellular)
   fatty acid-VLDL pool [cytosol] → fatty acid-VLDL pool [extracellular]

3510. phosphatidate-LD-PI pool transport(Cytosol to Mitochondria)
   phosphatidate-LD-PI pool [cytosol] → phosphatidate-LD-PI pool [mitochondria] Closed in the default model.

3511. phosphatidate-LD-PI pool transport(Cytosol to Endoplasmic reticulum)
   phosphatidate-LD-PI pool [cytosol] → phosphatidate-LD-PI pool [endoplasmic reticulum] Closed in the default model.

3512. protein transport (Cytosol to Endoplasmic reticulum)
   [protein] [cytosol] ⇌ [protein] [endoplasmic reticulum]

3513. N-formyl-L-glutamate transport (Cytosol to Extracellular)
   N-formyl-L-glutamate [cytosol] → N-formyl-L-glutamate [extracellular] Closed in the default model.

3514. MAR10100
   ATP [cytosol] + H2O [cytosol] + taurodehydrocholic acid [cytosol] → ADP [cytosol] + H+ [cytosol] + Pi [cytosol] + taurodehydrocholic acid [extracellular]
   Genes: ABCB11 or ABCC3
   Evidence: PMID 17404808, 19498215 Closed in the default model.

3515. MAR10101
   ATP [cytosol] + H2O [cytosol] + taurohyocholic acid [cytosol] → ADP [cytosol] + H+ [cytosol] + Pi [cytosol] + taurohyocholic acid [extracellular]
   Genes: ABCB11 or ABCC3
   Evidence: PMID 17404808, 19498215 Closed in the default model.

3516. MAR10102
   ATP [cytosol] + H2O [cytosol] + glycohyocholic acid [cytosol] → ADP [cytosol] + H+ [cytosol] + Pi [cytosol] + glycohyocholic acid [extracellular]
   Genes: ABCB11 or ABCC3
   Evidence: PMID 17404808, 19498215 Closed in the default model.

3517. MAR10109
   ATP [cytosol] + H2O [cytosol] + glycodehydrocholic acid [cytosol] → ADP [cytosol] + H+ [cytosol] + Pi [cytosol] + glycodehydrocholic acid [extracellular]
   Genes: ABCB11 or ABCC3
   Evidence: PMID 17404808, 19498215 Closed in the default model.

3518. MAR10117
   ATP [cytosol] + H2O [cytosol] + tauro-omega-muricholic acid [cytosol] → ADP [cytosol] + H+ [cytosol] + Pi [cytosol] + tauro-omega-muricholic acid [extracellular]
   Genes: ABCB11 or ABCC3
   Evidence: PMID 17404808, 19498215 Closed in the default model.

3519. MAR10126
   ATP [cytosol] + H2O [cytosol] + glycohyodeoxycholic acid [cytosol] → ADP [cytosol] + H+ [cytosol] + Pi [cytosol] + glycohyodeoxycholic acid [extracellular]
   Genes: ABCB11 or ABCC3
   Evidence: PMID 17404808, 19498215 Closed in the default model.

3520. MAR00025
   activation-ppara [nucleus] → activation-ppara [cytosol]
   Genes: ME1 or TRIB3 or SULT2A1 or HMGCS1 or G0S2 or SLC27A1 or GLIPR1 or RGL1 or TNFRSF21 or TIAM2 or PLIN2 or NPAS2 or TXNRD1
   Evidence: PMID 12505311, 14999402, 19710929, 17604218, 16476485, 18288277, 16503871, 10529898, 11330046 Closed in the default model.

3521. MAR00030
   activation-ppara [cytosol] → activation-ppara [nucleus]
   Genes: PDK4 or ABCB4 or FAS or SREBF1 or SCD or PLTP or SULT2A1 or CBX1 or CPT1A or APOA5 or EHHADH or ACADM or APOA1 or SLC27A1 or HMGCS2 or FADS2 or CD36 or MTTP or PLIN2 or FADS1 or ACSL1 or UGT2B4 or CPT2 or APOA2 or ACOX1 or FABP1 or ABCA1 or PLIN1 or PEX11A or SLC27A4 or GPD1 or ANGPTL4 or FASN or LPL or CIDEA or PNPLA2 or DGAT1 or PDIA2 or CYP4A11 or ACACA
   Evidence: PMID 12505311, 14999402, 19710929, 17604218, 16476485, 18288277, 16503871, 10529898, 11330046 Closed in the default model.